Nicotinate and nicotinamide metabolism in Massiliomicrobiota timonensis (metagenomic species pangenome msp_0877)
Subsystem of Gut microbiome atlas model msp_0877, a genome-scale metabolic model of Massiliomicrobiota timonensis (metagenomic species pangenome msp_0877). It holds 15 reactions.
The model file names no subsystems; reactions are grouped by the subsystem or pathway that their identifiers have in BiGG, VMH, KEGG or MetaCyc, so a group may be only a fragment of its pathway.

1. ATP:NAD+ 2'-phosphotransferase (rxn00077), EC 2.7.1.23
   ATP + NAD → NADP + ADP  (cytosol)

2. ATP:nicotinamide-nucleotide adenylyltransferase (rxn00105), EC 2.7.7.1, 2.7.7.18
   ATP + Nicotinamide ribonucleotide ⇌ NAD + PPi  (cytosol)

3. Nicotinamide-D-ribonucleotide amidohydrolase (rxn01669), EC 3.5.1.42
   H2O + Nicotinamide ribonucleotide → NH3 + Nicotinate ribonucleotide  (cytosol)

4. Nicotinate D-ribonucleotide:pyrophosphate phosphoribosyltransferase (rxn01265), EC 2.4.2.11
   PPi + Nicotinate ribonucleotide ⇌ H+ + PRPP + Niacin  (cytosol)

5. Nicotinate D-ribonucleoside:orthophosphate ribosyltransferase (rxn01647), EC 2.4.2.1
   Phosphate + Nicotinate D-ribonucleoside ⇌ Niacin + Ribose 1-phosphate  (cytosol)

6. N-Ribosylnicotinamide:orthophosphate ribosyltransferase (rxn01646), EC 2.4.2.1
   Phosphate + N-Ribosylnicotinamide ⇌ Nicotinamide + Ribose 1-phosphate  (cytosol)

7. Nicotinamide amidohydrolase (rxn00938), EC 3.5.1.19
   H2O + Nicotinamide → NH3 + Niacin  (cytosol)

8. ATP:nicotinamide-nucleotide adenylyltransferase (rxn02155), EC 2.7.7.1, 2.7.7.18
   ATP + Nicotinate ribonucleotide ⇌ PPi + Deamido-NAD  (cytosol)

9. Deamino-NAD+:ammonia ligase (AMP-forming) (rxn00138), EC 6.3.1.5
   ATP + NH3 + Deamido-NAD → NAD + PPi + AMP  (cytosol)

10. Deamido-NAD+:L-glutamine amido-ligase (AMP-forming) (rxn00190), EC 6.3.5.1
   H2O + ATP + L-Glutamine + Deamido-NAD → NAD + PPi + AMP + L-Glutamate  (cytosol)

11. Nicotinate D-ribonucleotide phosphohydrolase (rxn02400), EC 3.1.3.5
   H2O + Nicotinate ribonucleotide → Phosphate + H+ + Nicotinate D-ribonucleoside  (cytosol)

12. Nicotinamide ribonucleotide phosphohydrolase (rxn01670), EC 3.1.3.5
   H2O + Nicotinamide ribonucleotide → Phosphate + H+ + N-Ribosylnicotinamide  (cytosol)

13. 2,3-Dimethylmalate hydro-lyase (rxn02202), EC 4.2.1.85
   2,3-Dimethylmalate ⇌ H2O + Dimethylmaleic acid  (cytosol)

14. L-aspartate:NADP+ oxidoreductase (deaminating) (rxn05117), EC 1.4.1.21
   NADP + L-Aspartate → NADPH + 2 H+ + Iminoaspartate  (cytosol)

15. L-aspartate:NAD+ oxidoreductase (deaminating) (rxn05119), EC 1.4.1.21
   NAD + L-Aspartate → NADH + 2 H+ + Iminoaspartate  (cytosol)